Pathway: Biosynthesis of secondary metabolites - Paenibacillus sp. URB8-2 (part 2 of 2)
KEGG pathway paub01110
Organism: Paenibacillus sp. URB8-2 (Prokaryotes > Bacteria > Bacilli > Paenibacillus)
Genes are placed on KEGG's reference pathway by orthology. The organism may not use every step.
Only part of this genome's gene assignments is listed here.

## Further reactions
* Glycerone phosphate <=> sn-Glycerol 1-phosphate. sn-Glycerol 1-phosphate + NAD+ <=> Glycerone phosphate + NADH + H+ (R05679, EC 1.1.1.261). Catalysed by glycerol-1-phosphate dehydrogenase [NAD(P)+]: PUR_07550, egsA (PUR_15030).
* sn-Glycerol 1-phosphate <=> Heptaprenylglyceryl phosphate. sn-Glycerol 1-phosphate + all-trans-Heptaprenyl diphosphate <=> Heptaprenylglyceryl phosphate + Diphosphate (R12699, EC 2.5.1.-). Catalysed by heptaprenylglyceryl phosphate synthase: pcrB (PUR_46700).
* Heptaprenylglycerol <=> Diacetylheptaprenylglycerol. Heptaprenylglycerol + 2 Acetyl-CoA <=> Diacetylheptaprenylglycerol + 2 CoA (R12701, EC 2.3.1.-). Catalysed by heptaprenylglycerol acetyltransferase: PUR_01270.
* Glycerone phosphate <=> sn-Glycerol 1-phosphate. sn-Glycerol 1-phosphate + NADP+ <=> Glycerone phosphate + NADPH + H+ (R05680, EC 1.1.1.261). Catalysed by glycerol-1-phosphate dehydrogenase [NAD(P)+]: PUR_07550, egsA.
* Pyruvate <=> Phosphoenolpyruvate. ATP + Pyruvate <=> ADP + Phosphoenolpyruvate (R00200, EC 2.7.1.40). Catalysed by pyruvate kinase: pyk_1 (PUR_19090), pyk_2 (PUR_34170).
* Pyruvate <=> Acetyl-CoA. Pyruvate + CoA + NAD+ <=> Acetyl-CoA + CO2 + NADH + H+ (R00209, EC 1.2.1.104). Catalysed by pyruvate dehydrogenase E1 component subunit alpha: pdhA (PUR_29340); pyruvate dehydrogenase E1 component subunit beta: pdhB (PUR_29330); dihydrolipoyl dehydrogenase: pdhD, bfmBC, acoL; pyruvate dehydrogenase E2 component (dihydrolipoyllysine-residue acetyltransferase): pdhC (PUR_29320), acoC (PUR_42800).
* Pyruvate <=> Acetyl-CoA. 2 Reduced ferredoxin + Acetyl-CoA + CO2 + 2 H+ <=> 2 Oxidized ferredoxin + Pyruvate + CoA (R01196, EC 1.2.7.1). Catalysed by pyruvate ferredoxin oxidoreductase alpha subunit: PUR_25390; pyruvate ferredoxin oxidoreductase beta subunit: PUR_25400; pyruvate ferredoxin oxidoreductase gamma subunit: PUR_25370.
* 4-Coumarate <=> 4-Hydroxystyrene. 4-Coumarate <=> 4-Hydroxystyrene + CO2 (R02952, EC 4.1.1.102). Catalysed by flavin prenyltransferase: ubiX.
* L-Tyrosine <=> 3-(4-Hydroxyphenyl)pyruvate. L-Tyrosine + 2-Oxoglutarate <=> 3-(4-Hydroxyphenyl)pyruvate + L-Glutamate (R00734, EC 2.6.1.1, 2.6.1.9). Catalysed by aspartate aminotransferase: PUR_45280; histidinol-phosphate aminotransferase: hisC_1, hisC_2, hisC_3, hisC_4.
* Dimethylallyl diphosphate <=> tRNA containing 6-isopentenyladenosine. Dimethylallyl diphosphate + tRNA adenine <=> Diphosphate + tRNA containing 6-isopentenyladenosine (R01122, EC 2.5.1.75). Catalysed by tRNA dimethylallyltransferase: miaA (PUR_29710).
* Dimethylallyl diphosphate <=> 1-Hydroxy-2-methyl-2-butenyl 4-diphosphate. Dimethylallyl diphosphate + 2 Oxidized ferredoxin + H2O <=> 1-Hydroxy-2-methyl-2-butenyl 4-diphosphate + 2 Reduced ferredoxin + 2 H+ (R08210, EC 1.17.7.4). Catalysed by 4-hydroxy-3-methylbut-2-en-1-yl diphosphate reductase: ispH.
* Chorismate <=> 3-[(1-Carboxyvinyl)oxy]benzoate. Chorismate <=> 3-[(1-Carboxyvinyl)oxy]benzoate + H2O (R10666, EC 4.2.1.151). Catalysed by chorismate dehydratase: mqnA (PUR_33470).
* 3-[(1-Carboxyvinyl)oxy]benzoate <=> 6-Amino-6-deoxyfutalosine. S-Adenosyl-L-methionine + 3-[(1-Carboxyvinyl)oxy]benzoate + H2O <=> 6-Amino-6-deoxyfutalosine + L-Methionine + HCO3- (R10667, EC 2.5.1.120). Catalysed by aminodeoxyfutalosine synthase: mqnE (PUR_42370).
* Dehypoxanthine futalosine <=> Cyclic dehypoxanthine futalosine. Dehypoxanthine futalosine + S-Adenosyl-L-methionine <=> Cyclic dehypoxanthine futalosine + 5'-Deoxyadenosine + L-Methionine (R08588, EC 1.21.98.1). Catalysed by cyclic dehypoxanthinyl futalosine synthase: mqnC (PUR_18010).
* Cyclic dehypoxanthine futalosine <=> 1,4-Dihydroxy-6-naphthoate. Cyclic dehypoxanthine futalosine <=> 1,4-Dihydroxy-6-naphthoate + Glycerone (R08589, EC 4.1.99.29). Catalysed by 5,8-dihydroxy-2-naphthoate synthase: mqnD (PUR_49430).
* Isochorismate <=> Salicylate. Isochorismate <=> Salicylate + Pyruvate (R06602, EC 4.2.99.21). Catalysed by isochorismate pyruvate lyase: PUR_02970.
* Diacetyl <=> (S)-Acetoin. Diacetyl + NADH + H+ <=> (S)-Acetoin + NAD+ (R09078, EC 1.1.1.304). Catalysed by meso-butanediol dehydrogenase / (S,S)-butanediol dehydrogenase / diacetyl reductase: PUR_13020, PUR_39360.
* L-Valine <=> 3-Methyl-2-oxobutanoic acid. L-Valine + H2O + NAD+ <=> 3-Methyl-2-oxobutanoic acid + Ammonia + NADH + H+ (R01434, EC 1.4.1.9). Catalysed by leucine dehydrogenase: ldh_1 (PUR_10050).
* L-Isoleucine <=> (S)-3-Methyl-2-oxopentanoic acid. L-Isoleucine + NAD+ + H2O <=> (S)-3-Methyl-2-oxopentanoic acid + Ammonia + NADH + H+ (R02196, EC 1.4.1.9). Catalysed by leucine dehydrogenase: ldh_1.
* 2-Oxoglutarate <=> Succinyl-CoA. 2-Oxoglutarate + CoA + NAD+ <=> Succinyl-CoA + CO2 + NADH + H+ (R08549, EC 1.2.1.105). Catalysed by 2-oxoglutarate dehydrogenase E1 component: odhA (PUR_03510); dihydrolipoyl dehydrogenase: pdhD, bfmBC, acoL; 2-oxoglutarate dehydrogenase E2 component (dihydrolipoamide succinyltransferase): odhB (PUR_03500).
* L-Glutamate <=> 2-Oxoglutarate. 2 L-Glutamate + NADP+ <=> L-Glutamine + 2-Oxoglutarate + NADPH + H+ (R00114, EC 1.4.1.13). Catalysed by glutamate synthase (NADPH) large chain: PUR_10640; glutamate synthase (NADPH) small chain: gltD (PUR_03170), gltB (PUR_29280).
* L-Glutamate <=> L-Glutamyl 5-phosphate. ATP + L-Glutamate <=> ADP + L-Glutamyl 5-phosphate (R00239, EC 2.7.2.11). Catalysed by glutamate 5-kinase: proB (PUR_32930).
* L-Glutamate <=> N-Acetyl-L-glutamate. Acetyl-CoA + L-Glutamate <=> CoA + N-Acetyl-L-glutamate (R00259, EC 2.3.1.1). Catalysed by amino-acid N-acetyltransferase: PUR_37540; N-acetylglutamate synthase: PUR_04010.
* N-Acetyl-L-glutamate <=> N-Acetyl-L-glutamate 5-phosphate. ATP + N-Acetyl-L-glutamate <=> ADP + N-Acetyl-L-glutamate 5-phosphate (R02649, EC 2.7.2.8). Catalysed by acetylglutamate kinase: argB (PUR_47520).
* Uroporphyrinogen I <=> Coproporphyrinogen I. Uroporphyrinogen I <=> Coproporphyrinogen I + 4 CO2 (R04972, EC 4.1.1.37). Catalysed by uroporphyrinogen decarboxylase: hemE.
* Coproporphyrinogen III <=> Coproporphyrin III. Coproporphyrinogen III + 3 Oxygen <=> Coproporphyrin III + 3 Hydrogen peroxide (R04178, EC 1.3.3.15). Catalysed by protoporphyrinogen/coproporphyrinogen III oxidase: hemY.
* Heme <=> Heme O. Heme + H2O + trans,trans-Farnesyl diphosphate <=> Heme O + Diphosphate (R07411, EC 2.5.1.141). Catalysed by heme o synthase: ctaB1 (PUR_42580).
* Heme O <=> Heme A. Heme O + H2O + 2 Acceptor <=> Heme A + 2 Reduced acceptor (R07412, EC 1.17.99.9). Catalysed by heme a synthase: ctaA (PUR_42460).
* Heme <=> 5-Oxo-delta-bilirubin. Heme + 5 Reduced acceptor + 4 Oxygen <=> 5-Oxo-delta-bilirubin + Fe2+ + Formaldehyde + 5 Acceptor + 4 H2O (R10468, EC 1.14.99.48). Catalysed by heme oxygenase (staphylobilin-producing): PUR_48700.
* 3-Phospho-D-glycerate <=> 3-Phospho-D-glyceroyl phosphate. ATP + 3-Phospho-D-glycerate <=> ADP + 3-Phospho-D-glyceroyl phosphate (R01512, EC 2.7.2.3). Catalysed by phosphoglycerate kinase: pgk (PUR_01610).
* 3-Phospho-D-glycerate <=> 3-Phosphonooxypyruvate. 3-Phospho-D-glycerate + NAD+ <=> 3-Phosphonooxypyruvate + NADH + H+ (R01513, EC 1.1.1.95). Catalysed by D-3-phosphoglycerate dehydrogenase / 2-oxoglutarate reductase: serA (PUR_33780), PUR_41310.
* L-Serine <=> Pyruvate. L-Serine <=> Pyruvate + Ammonia (R00220, EC 4.3.1.17, 4.3.1.19). Catalysed by L-serine dehydratase: sdaAB (PUR_04020), PUR_04030; threonine dehydratase: ilvA (PUR_07150).
* L-Serine <=> O-Phospho-L-serine. O-Phospho-L-serine + H2O <=> L-Serine + Orthophosphate (R00582, EC 3.1.3.3). Catalysed by phosphoserine phosphatase: ysaA (PUR_29530).
* O-Phospho-L-serine <=> 3-Phosphonooxypyruvate. O-Phospho-L-serine + 2-Oxoglutarate <=> 3-Phosphonooxypyruvate + L-Glutamate (R04173, EC 2.6.1.52). Catalysed by phosphoserine aminotransferase: serC (PUR_18230).
* L-Homocysteine <=> L-Methionine. 5-Methyltetrahydrofolate + L-Homocysteine <=> Tetrahydrofolate + L-Methionine (R00946, EC 2.1.1.13). Catalysed by 5-methyltetrahydrofolate--homocysteine methyltransferase: PUR_29510; methionine synthase / methylenetetrahydrofolate reductase (NADH): yitJ (PUR_23970).
* 2-(2'-Methylthio)ethylmalic acid <=> 3-(2'-Methylthio)ethylmalic acid (R08620, EC 4.2.1.170). Catalysed by 3-isopropylmalate/(R)-2-methylmalate dehydratase large subunit: leuC.
* 2-Oxo-5-methylthiopentanoic acid <=> Homomethionine. 2-Oxo-5-methylthiopentanoic acid + L-Amino acid <=> Homomethionine + 2-Oxo acid (R08622, EC 2.6.1.-). Catalysed by branched-chain amino acid aminotransferase: ilvE.
* L-Homocysteine <=> L-Methionine. 5-Methyltetrahydropteroyltri-L-glutamate + L-Homocysteine <=> Tetrahydropteroyltri-L-glutamate + L-Methionine (R04405, EC 2.1.1.14). Catalysed by 5-methyltetrahydropteroyltriglutamate--homocysteine methyltransferase: metE (PUR_35650).
* D-Glycerate <=> 2-Phospho-D-glycerate. D-Glycerate + ATP <=> 2-Phospho-D-glycerate + ADP (R08572, EC 2.7.1.165). Catalysed by glycerate 2-kinase: PUR_40860.
* 2-Phospho-D-glycerate <=> Phosphoenolpyruvate. 2-Phospho-D-glycerate <=> Phosphoenolpyruvate + H2O (R00658, EC 4.2.1.11). Catalysed by enolase 1/2/3: eno (PUR_01640).
* 2-Phospho-D-glycerate <=> 3-Phospho-D-glycerate (R01518, EC 5.4.2.11, 5.4.2.12). Catalysed by 2,3-bisphosphoglycerate-dependent phosphoglycerate mutase: pgm_1 (PUR_11730), gpmA (PUR_41210), pgm_2 (PUR_41860); 2,3-bisphosphoglycerate-independent phosphoglycerate mutase: gpmI (PUR_01630); 2,3-bisphosphoglycerate-dependent phosphoglycerate mutase: cobC (PUR_19880).
* Ammonia <=> L-Glutamine. L-Glutamine + H2O <=> L-Glutamate + Ammonia (R00256, EC 3.5.1.2, 6.3.5.5). Catalysed by carbamoyl-phosphate synthase large subunit: pyrAB; carbamoyl-phosphate synthase small subunit: pyrAA; phosphoribosylformylglycinamidine synthase subunit PurQ / glutaminase: purQ (PUR_07060).
* L-Proline <=> (S)-1-Pyrroline-5-carboxylate. L-Proline + NAD+ <=> (S)-1-Pyrroline-5-carboxylate + NADH + H+ (R01248, EC 1.5.1.2). Catalysed by pyrroline-5-carboxylate reductase: proC1 (PUR_11000), proC_1 (PUR_32950).
* L-Proline <=> (S)-1-Pyrroline-5-carboxylate. L-Proline + NADP+ <=> (S)-1-Pyrroline-5-carboxylate + NADPH + H+ (R01251, EC 1.5.1.2). Catalysed by pyrroline-5-carboxylate reductase: proC1, proC_1.
* ATP + Glycerol <=> ADP + sn-Glycerol 3-phosphate (R00847, EC 2.7.1.30). Catalysed by glycerol kinase: glpK2 (PUR_33800).
* Links Triacylglycerol and 1,2-Diacyl-sn-glycerol. Triacylglycerol + H2O <=> 1,2-Diacyl-sn-glycerol + Fatty acid (R02250, EC 3.1.1.3). Catalysed by triacylglycerol lipase: PUR_31760.
* Phosphatidylserine <=> Phosphatidylethanolamine. Phosphatidylserine <=> Phosphatidylethanolamine + CO2 (R02055, EC 4.1.1.65). Catalysed by phosphatidylserine decarboxylase: psd (PUR_41180).
* Phosphatidate <=> CDP-diacylglycerol. CTP + Phosphatidate <=> Diphosphate + CDP-diacylglycerol (R01799, EC 2.7.7.41). Catalysed by phosphatidate cytidylyltransferase: PUR_11970, cdsA (PUR_30760).
* 1,2-Diacyl-sn-glycerol <=> Phosphatidate. ATP + 1,2-Diacyl-sn-glycerol <=> ADP + Phosphatidate (R02240, EC 2.7.1.107). Catalysed by diacylglycerol kinase (ATP): dagK (PUR_07440).
* ADP <=> ATP. ATP + NDP <=> ADP + Nucleoside triphosphate (R00331, EC 2.7.4.6). Catalysed by nucleoside-diphosphate kinase: ndk (PUR_33450).
* L-Glutamate 5-semialdehyde <=> L-Glutamyl 5-phosphate. L-Glutamate 5-semialdehyde + Orthophosphate + NADP+ <=> L-Glutamyl 5-phosphate + NADPH + H+ (R03313, EC 1.2.1.41). Catalysed by glutamate-5-semialdehyde dehydrogenase: proA (PUR_32940).
* N-Acetyl-L-glutamate 5-semialdehyde <=> N-Acetyl-L-glutamate 5-phosphate. N-Acetyl-L-glutamate 5-semialdehyde + Orthophosphate + NADP+ <=> N-Acetyl-L-glutamate 5-phosphate + NADPH + H+ (R03443, EC 1.2.1.38). Catalysed by N-acetyl-gamma-glutamyl-phosphate reductase: argC (PUR_47540).
* sn-Glycerol 3-phosphate <=> Glycerone phosphate. sn-Glycerol 3-phosphate + NAD+ <=> Glycerone phosphate + NADH + H+ (R00842, EC 1.1.1.94). Catalysed by glycerol-3-phosphate dehydrogenase (NAD(P)+): gpsA (PUR_33620).
* sn-Glycerol 3-phosphate <=> Glycerone phosphate. sn-Glycerol 3-phosphate + NADP+ <=> Glycerone phosphate + NADPH + H+ (R00844, EC 1.1.1.94). Catalysed by glycerol-3-phosphate dehydrogenase (NAD(P)+): gpsA.
* sn-Glycerol 3-phosphate <=> Glycerone phosphate. sn-Glycerol 3-phosphate + FAD <=> Glycerone phosphate + FADH2 (R00848, EC 1.1.5.3). Catalysed by glycerol-3-phosphate dehydrogenase: glpA (PUR_06990).
* sn-Glycerol 3-phosphate <=> 1-Acyl-sn-glycerol 3-phosphate. Acyl phosphate + sn-Glycerol 3-phosphate <=> 1-Acyl-sn-glycerol 3-phosphate + Orthophosphate (R12241, EC 2.3.1.275). Catalysed by acyl phosphate:glycerol-3-phosphate acyltransferase: plsY2 (PUR_33630).
* D-Ribulose 5-phosphate <=> D-Xylulose 5-phosphate (R01529, EC 5.1.3.1). Catalysed by ribulose-phosphate 3-epimerase: rpe_1 (PUR_09940), rpe_2 (PUR_24110), PUR_38860.
* 2-Polyprenyl-6-methoxy-1,4-benzoquinone <=> 2-Polyprenyl-3-methyl-6-methoxy-1,4-benzoquinone. 2-Polyprenyl-6-methoxy-1,4-benzoquinone + S-Adenosyl-L-methionine <=> 2-Polyprenyl-3-methyl-6-methoxy-1,4-benzoquinone + S-Adenosyl-L-homocysteine (R08774). Catalysed by demethylmenaquinone methyltransferase / 2-methoxy-6-polyprenyl-1,4-benzoquinol methylase: menG.
* D-Fructose 6-phosphate <=> D-Fructose 1,6-bisphosphate. ATP + D-Fructose 6-phosphate <=> ADP + D-Fructose 1,6-bisphosphate (R00756, EC 2.7.1.11). Catalysed by 6-phosphofructokinase 1: pfkA (PUR_21270); 6-phosphofructokinase 2: PUR_20460.
* D-Fructose 1,6-bisphosphate <=> Glycerone phosphate + D-Glyceraldehyde 3-phosphate (R01068, EC 4.1.2.13). Catalysed by fructose-bisphosphate aldolase, class II: PUR_01110.
* D-Glyceraldehyde 3-phosphate <=> Glycerone phosphate (R01015, EC 5.3.1.1). Catalysed by triosephosphate isomerase (TIM): tpiA (PUR_01620).
* D-Glyceraldehyde 3-phosphate <=> 3-Phospho-D-glyceroyl phosphate. D-Glyceraldehyde 3-phosphate + Orthophosphate + NAD+ <=> 3-Phospho-D-glyceroyl phosphate + NADH + H+ (R01061, EC 1.2.1.12). Catalysed by glyceraldehyde 3-phosphate dehydrogenase (phosphorylating): gap (PUR_01600).
* D-Glyceraldehyde 3-phosphate + D-Fructose 6-phosphate <=> D-Erythrose 4-phosphate + D-Xylulose 5-phosphate. D-Fructose 6-phosphate + D-Glyceraldehyde 3-phosphate <=> D-Erythrose 4-phosphate + D-Xylulose 5-phosphate (R01067, EC 2.2.1.1). Catalysed by transketolase: tkt (PUR_12840).
* D-Glyceraldehyde 3-phosphate + Sedoheptulose 7-phosphate <=> D-Xylulose 5-phosphate + D-Ribose 5-phosphate. Sedoheptulose 7-phosphate + D-Glyceraldehyde 3-phosphate <=> D-Ribose 5-phosphate + D-Xylulose 5-phosphate (R01641, EC 2.2.1.1). Catalysed by transketolase: tkt.
* D-Ribose 5-phosphate <=> 5-Phospho-alpha-D-ribose 1-diphosphate. ATP + D-Ribose 5-phosphate <=> AMP + 5-Phospho-alpha-D-ribose 1-diphosphate (R01049, EC 2.7.6.1). Catalysed by ribose-phosphate pyrophosphokinase: prs_1 (PUR_00360), prs_2 (PUR_01440).
* D-Ribose 5-phosphate <=> D-Ribulose 5-phosphate (R01056, EC 5.3.1.6). Catalysed by ribose 5-phosphate isomerase A: rpiA_1 (PUR_24460), rpiA_2 (PUR_32150).
* D-Glyceraldehyde 3-phosphate + Sedoheptulose 7-phosphate <=> D-Erythrose 4-phosphate + D-Fructose 6-phosphate. Sedoheptulose 7-phosphate + D-Glyceraldehyde 3-phosphate <=> D-Erythrose 4-phosphate + D-Fructose 6-phosphate (R08575, EC 2.2.1.2). Catalysed by transaldolase: tal2 (PUR_24410).
* D-Fructose 6-phosphate <=> D-Fructose 1,6-bisphosphate. D-Fructose 1,6-bisphosphate + H2O <=> D-Fructose 6-phosphate + Orthophosphate (R00762, EC 3.1.3.11). Catalysed by fructose-1,6-bisphosphatase II: fbp (PUR_11260).
* 2-Oxoadipate <=> Glutaryl-CoA. 2-Oxoadipate + CoA + NAD+ <=> Glutaryl-CoA + CO2 + NADH + H+ (R01933, EC 1.2.1.-). Catalysed by dihydrolipoyl dehydrogenase: pdhD, bfmBC, acoL; 2-oxoglutarate dehydrogenase E2 component (dihydrolipoamide succinyltransferase): odhB.
* Indole <=> L-Tryptophan. L-Serine + Indole <=> L-Tryptophan + H2O (R00674, EC 4.2.1.20). Catalysed by tryptophan synthase alpha chain: trpA.
* L-Arginine <=> Agmatine. L-Arginine <=> Agmatine + CO2 (R00566, EC 4.1.1.19). Catalysed by arginine decarboxylase: cad (PUR_23460).
* Agmatine <=> N-Carbamoylputrescine. Agmatine + H2O <=> N-Carbamoylputrescine + Ammonia (R01416, EC 3.5.3.12). Catalysed by agmatine deiminase: aguA (PUR_03190).
* Agmatine <=> N1-[(S)-3-amino-3-carboxypropyl]agmatine. N1-[(S)-3-amino-3-carboxypropyl]agmatine + NADP+ + H2O <=> Agmatine + L-Aspartate 4-semialdehyde + NADPH + H+ (R13291, EC 1.5.1.55). Catalysed by carboxyaminopropylagmatine dehydrogenase: PUR_20620.
* N1-[(S)-3-amino-3-carboxypropyl]agmatine <=> N1-(3-Aminopropyl)agmatine. N1-[(S)-3-amino-3-carboxypropyl]agmatine <=> N1-(3-Aminopropyl)agmatine + CO2 (R13284, EC 4.1.1.127). Catalysed by carboxyaminopropylagmatine decarboxylase: PUR_20630.
* Prephenate <=> 3-(4-Hydroxyphenyl)pyruvate. Prephenate + NAD+ <=> 3-(4-Hydroxyphenyl)pyruvate + CO2 + NADH + H+ (R01728, EC 1.3.1.12). Catalysed by prephenate dehydrogenase: PUR_33320.
* Isocitrate <=> Oxalosuccinate. Isocitrate + NADP+ <=> Oxalosuccinate + NADPH + H+ (R01899, EC 1.1.1.42). Catalysed by isocitrate dehydrogenase: icd (PUR_19150).
* Oxalosuccinate <=> 2-Oxoglutarate. Oxalosuccinate <=> 2-Oxoglutarate + CO2 (R00268, EC 1.1.1.42). Catalysed by isocitrate dehydrogenase: icd.
* (S)-Malate <=> Oxaloacetate. (S)-Malate + Quinone <=> Oxaloacetate + Hydroquinone (R00361, EC 1.1.5.4). Catalysed by malate dehydrogenase (quinone): mqo (PUR_50530).
* (S)-Malate <=> Fumarate. (S)-Malate <=> Fumarate + H2O (R01082, EC 4.2.1.2). Catalysed by fumarate hydratase, class I: PUR_19260; fumarate hydratase, class II: fumC (PUR_16410).
* D-Glucose 1-phosphate <=> alpha-D-Glucose 6-phosphate (R00959, EC 5.4.2.2). Catalysed by phosphoglucomutase: manB (PUR_47940).
* alpha-D-Glucose 6-phosphate <=> beta-D-Glucose 6-phosphate (R02739, EC 5.3.1.9). Catalysed by glucose-6-phosphate isomerase: pgi (PUR_12880).
* beta-D-Glucose 6-phosphate <=> D-Glucono-1,5-lactone 6-phosphate. beta-D-Glucose 6-phosphate + NADP+ <=> D-Glucono-1,5-lactone 6-phosphate + NADPH + H+ (R02736, EC 1.1.1.363, 1.1.1.49). Catalysed by glucose-6-phosphate 1-dehydrogenase: zwf (PUR_43950).
* D-Glucono-1,5-lactone 6-phosphate <=> 6-Phospho-D-gluconate. D-Glucono-1,5-lactone 6-phosphate + H2O <=> 6-Phospho-D-gluconate (R02035, EC 3.1.1.31). Catalysed by 6-phosphogluconolactonase: pgl (PUR_03830), PUR_24330.
* 6-Phospho-D-gluconate <=> D-Ribulose 5-phosphate. 6-Phospho-D-gluconate + NADP+ <=> D-Ribulose 5-phosphate + CO2 + NADPH + H+ (R01528, EC 1.1.1.44). Catalysed by 6-phosphogluconate dehydrogenase: PUR_01340, gndA_1 (PUR_22610), gndA_2 (PUR_23500).
* 6-Phospho-D-gluconate <=> D-Ribulose 5-phosphate. 6-Phospho-D-gluconate + NAD+ <=> D-Ribulose 5-phosphate + CO2 + NADH + H+ (R10221, EC 1.1.1.343). Catalysed by 6-phosphogluconate dehydrogenase: PUR_01340, gndA_1, gndA_2.
* beta-D-Glucose 6-phosphate <=> D-Glucono-1,5-lactone 6-phosphate. beta-D-Glucose 6-phosphate + NAD+ <=> D-Glucono-1,5-lactone 6-phosphate + NADH + H+ (R10907, EC 1.1.1.363). Catalysed by glucose-6-phosphate 1-dehydrogenase: zwf.
* alpha-D-Glucose 6-phosphate <=> beta-D-Fructose 6-phosphate (R02740, EC 5.3.1.9). Catalysed by glucose-6-phosphate isomerase: pgi.
* alpha-D-Glucose 6-phosphate <=> D-Fructose 6-phosphate (R13199, EC 5.3.1.9). Catalysed by glucose-6-phosphate isomerase: pgi.
* D-Glucose 1-phosphate <=> D-Glucose 6-phosphate (R08639, EC 5.4.2.2). Catalysed by phosphoglucomutase: manB.
* D-Glucose 6-phosphate <=> D-Glucose. ATP + D-Glucose <=> ADP + D-Glucose 6-phosphate (R00299, EC 2.7.1.2). Catalysed by glucokinase: glcK (PUR_01500).
* D-Gluconic acid <=> 6-Phospho-D-gluconate. ATP + D-Gluconic acid <=> ADP + 6-Phospho-D-gluconate (R01737, EC 2.7.1.12). Catalysed by gluconokinase: PUR_01290, gntK (PUR_50740).
* D-Glucose 6-phosphate <=> D-Fructose 6-phosphate (R00771, EC 5.3.1.9). Catalysed by glucose-6-phosphate isomerase: pgi.
* 1D-myo-Inositol 3-phosphate <=> myo-Inositol. 1D-myo-Inositol 3-phosphate + H2O <=> myo-Inositol + Orthophosphate (R01187, EC 3.1.3.25). Catalysed by myo-inositol-1(or 4)-monophosphatase: PUR_06610.
* myo-Inositol <=> 2,4,6/3,5-Pentahydroxycyclohexanone. myo-Inositol + NAD+ <=> 2,4,6/3,5-Pentahydroxycyclohexanone + NADH + H+ (R01183, EC 1.1.1.18). Catalysed by myo-inositol 2-dehydrogenase / D-chiro-inositol 1-dehydrogenase: PUR_48780.
* Starch <=> D-Glucose 1-phosphate. Starch + Orthophosphate <=> Amylose + D-Glucose 1-phosphate (R02111, EC 2.4.1.1). Catalysed by glycogen phosphorylase: glgP (PUR_06300), PUR_09300; pullulanase: PUR_17730.
* Starch <=> Maltose + Dextrin. Starch <=> Dextrin + Maltose (R02112, EC 3.2.1.1). Catalysed by alpha-amylase: PUR_44110, amy (PUR_49240).
* Maltodextrin <=> Maltose. Maltodextrin + H2O <=> Maltose (R11262, EC 3.2.1.1). Catalysed by alpha-amylase: PUR_44110, amy.
* L-Homoserine <=> O-Succinyl-L-homoserine. Succinyl-CoA + L-Homoserine <=> CoA + O-Succinyl-L-homoserine (R01777, EC 2.3.1.46). Catalysed by homoserine O-succinyltransferase/O-acetyltransferase: PUR_17990.
* O-Succinyl-L-homoserine <=> Succinate + L-Cystathionine. O-Succinyl-L-homoserine + L-Cysteine <=> L-Cystathionine + Succinate (R03260, EC 2.5.1.48). Catalysed by cystathionine gamma-synthase: PUR_18000.
* Succinate <=> Succinyl-CoA. ATP + Succinate + CoA <=> ADP + Orthophosphate + Succinyl-CoA (R00405, EC 6.2.1.5). Catalysed by succinyl-CoA synthetase alpha subunit: sucD (PUR_31240); succinyl-CoA synthetase beta subunit: sucC (PUR_31250).
* Succinate <=> Fumarate. Quinone + Succinate <=> Hydroquinone + Fumarate (R02164, EC 1.3.5.1). Catalysed by succinate dehydrogenase flavoprotein subunit: sdhA (PUR_41540); succinate dehydrogenase iron-sulfur subunit: sdhB (PUR_41530); succinate dehydrogenase cytochrome b subunit: sdhC (PUR_41550).
* L-Threonine <=> 2-Oxobutanoate. L-Threonine <=> 2-Oxobutanoate + Ammonia (R00996, EC 4.3.1.19). Catalysed by threonine dehydratase: ilvA.
* Fe-coproporphyrin III <=> Coproporphyrin III. Fe-coproporphyrin III + 2 H+ <=> Coproporphyrin III + Fe2+ (R11329, EC 4.99.1.9). Catalysed by protoporphyrin/coproporphyrin ferrochelatase: hemH.
* Aminofructose 6-phosphate <=> Iminoerythrose 4-phosphate. Aminofructose 6-phosphate + D-Ribose 5-phosphate <=> Iminoerythrose 4-phosphate + Sedoheptulose 7-phosphate (R06590, EC 2.2.1.1). Catalysed by transketolase: tkt.
* AMP <=> ADP. ATP + AMP <=> 2 ADP (R00127, EC 2.7.4.3). Catalysed by adenylate kinase: adk (PUR_46030).
* IMP <=> 1-(5'-Phosphoribosyl)-5-formamido-4-imidazolecarboxamide. IMP + H2O <=> 1-(5'-Phosphoribosyl)-5-formamido-4-imidazolecarboxamide (R01127, EC 3.5.4.10). Catalysed by phosphoribosylaminoimidazolecarboxamide formyltransferase / IMP cyclohydrolase: purH (PUR_07110), PUR_22040.
* IMP <=> Xanthosine 5'-phosphate. IMP + NAD+ + H2O <=> Xanthosine 5'-phosphate + NADH + H+ (R01130, EC 1.1.1.205). Catalysed by IMP dehydrogenase: guaB (PUR_00750).
* Xanthosine 5'-phosphate <=> Xanthine. Xanthosine 5'-phosphate + Diphosphate <=> Xanthine + 5-Phospho-alpha-D-ribose 1-diphosphate (R02142, EC 2.4.2.22, 2.4.2.8). Catalysed by hypoxanthine phosphoribosyltransferase: PUR_00560; xanthine phosphoribosyltransferase: xpt_1 (PUR_04610), xpt_2 (PUR_21630), xpt_3 (PUR_49850).
* Xanthosine 5'-phosphate <=> Xanthosine. Xanthosine 5'-phosphate + H2O <=> Xanthosine + Orthophosphate (R02719, EC 3.1.3.5). Catalysed by 2',3'-cyclic-nucleotide 2'-phosphodiesterase / 3'-nucleotidase / 5'-nucleotidase: yfkN (PUR_16480).
* Xanthosine <=> Xanthine. Xanthosine + Orthophosphate <=> Xanthine + alpha-D-Ribose 1-phosphate (R02297, EC 2.4.2.1). Catalysed by purine-nucleoside phosphorylase: deoD_1 (PUR_34470), deoD_2 (PUR_34480); purine/pyrimidine-nucleoside phosphorylase: PUR_12850.
* Sulfate <=> Adenylyl sulfate. ATP + Sulfate <=> Diphosphate + Adenylyl sulfate (R00529, EC 2.7.7.4). Catalysed by sulfate adenylyltransferase: sat (PUR_45910).
* L-Asparagine <=> L-Aspartate. ATP + L-Aspartate + L-Glutamine + H2O <=> AMP + Diphosphate + L-Asparagine + L-Glutamate (R00578, EC 6.3.5.4). Catalysed by asparagine synthase (glutamine-hydrolysing): PUR_08340.
* N-Acetylornithine <=> L-Ornithine. N-Acetylornithine + H2O <=> Acetate + L-Ornithine (R00669, EC 3.5.1.16). Catalysed by acetylornithine deacetylase: argE (PUR_45290).
* (S)-Lactate <=> Pyruvate. (S)-Lactate + NAD+ <=> Pyruvate + NADH + H+ (R00703, EC 1.1.1.27). Catalysed by L-lactate dehydrogenase: ldh3 (PUR_03800), ldh_2 (PUR_28490).
* Ethanol <=> Acetaldehyde. Ethanol + NADP+ <=> Acetaldehyde + NADPH + H+ (R00746, EC 1.1.1.2). Catalysed by alcohol dehydrogenase (NADP+): adhA (PUR_05250).
* Ethanol <=> Acetaldehyde. Ethanol + NAD+ <=> Acetaldehyde + NADH + H+ (R00754, EC 1.1.1.1). Catalysed by S-(hydroxymethyl)glutathione dehydrogenase / alcohol dehydrogenase: adhB (PUR_11870); acetaldehyde dehydrogenase / alcohol dehydrogenase: PUR_35510.
* 5-Phosphoribosylamine <=> 5-Phospho-alpha-D-ribose 1-diphosphate. 5-Phosphoribosylamine + Diphosphate + L-Glutamate <=> L-Glutamine + 5-Phospho-alpha-D-ribose 1-diphosphate + H2O (R01072, EC 2.4.2.14). Catalysed by amidophosphoribosyltransferase: purF (PUR_07080).
* L-Leucine <=> 4-Methyl-2-oxopentanoate. L-Leucine + H2O + NAD+ <=> 4-Methyl-2-oxopentanoate + Ammonia + NADH + H+ (R01088, EC 1.4.1.9). Catalysed by leucine dehydrogenase: ldh_1.
* L-Leucine <=> 4-Methyl-2-oxopentanoate. L-Leucine + 2-Oxoglutarate <=> 4-Methyl-2-oxopentanoate + L-Glutamate (R01090, EC 2.6.1.42). Catalysed by branched-chain amino acid aminotransferase: ilvE.
* alpha-D-Glucose <=> beta-D-Glucose (R01602, EC 5.1.3.3). Catalysed by aldose 1-epimerase: PUR_24260, galM (PUR_42630).
* beta-D-Glucose <=> beta-D-Glucose 6-phosphate. ATP + beta-D-Glucose <=> ADP + beta-D-Glucose 6-phosphate (R01600, EC 2.7.1.2). Catalysed by glucokinase: glcK.
* Apo-[acyl-carrier protein] <=> Acyl-carrier protein. CoA + Apo-[acyl-carrier protein] <=> Adenosine 3',5'-bisphosphate + Acyl-carrier protein (R01625, EC 2.7.8.7). Catalysed by holo-[acyl-carrier protein] synthase: acpS (PUR_06440).
* alpha-D-Glucose <=> alpha-D-Glucose 6-phosphate. ATP + alpha-D-Glucose <=> ADP + alpha-D-Glucose 6-phosphate (R01786, EC 2.7.1.2). Catalysed by glucokinase: glcK.
* N-Acetylornithine <=> N-Acetyl-L-glutamate 5-semialdehyde. N-Acetylornithine + 2-Oxoglutarate <=> N-Acetyl-L-glutamate 5-semialdehyde + L-Glutamate (R02283, EC 2.6.1.11). Catalysed by acetylornithine/N-succinyldiaminopimelate aminotransferase: argD (PUR_47510).
* Prunasin <=> Mandelonitrile. Prunasin + H2O <=> Mandelonitrile + D-Glucose (R02558, EC 3.2.1.21). Catalysed by beta-glucosidase: PUR_17550.
* (R,R)-Butane-2,3-diol <=> (R)-Acetoin. (R,R)-Butane-2,3-diol + NAD+ <=> (R)-Acetoin + NADH + H+ (R02946, EC 1.1.1.4). Catalysed by meso-butanediol dehydrogenase / (S,S)-butanediol dehydrogenase / diacetyl reductase: PUR_13020, PUR_39360.
* Prunasin <=> Amygdalin. Prunasin + D-Glucose <=> Amygdalin + H2O (R02985, EC 3.2.1.21). Catalysed by beta-glucosidase: PUR_17550.
* Links (S)-2-Methylbutanoyl-CoA and CoA. (S)-2-Methylbutanoyl-CoA + Enzyme N6-(dihydrolipoyl)lysine <=> CoA + [Dihydrolipoyllysine-residue (2-methylpropanoyl)transferase] S-(2-methylbutanoyl)dihydrolipoyllysine (R03174, EC 2.3.1.168). Catalysed by 2-oxoisovalerate dehydrogenase E2 component (dihydrolipoyl transacylase): PUR_34640.
* (S,S)-Butane-2,3-diol <=> (S)-Acetoin. (S,S)-Butane-2,3-diol + NAD+ <=> (S)-Acetoin + NADH + H+ (R03707, EC 1.1.1.76). Catalysed by meso-butanediol dehydrogenase / (S,S)-butanediol dehydrogenase / diacetyl reductase: PUR_13020, PUR_39360.
* 5-Phosphoribosylamine <=> 5'-Phosphoribosylglycinamide. ATP + 5-Phosphoribosylamine + Glycine <=> ADP + Orthophosphate + 5'-Phosphoribosylglycinamide (R04144, EC 6.3.4.13). Catalysed by phosphoribosylamine---glycine ligase: purD (PUR_07120).
* 5'-Phosphoribosylglycinamide <=> 5'-Phosphoribosyl-N-formylglycinamide. 10-Formyltetrahydrofolate + 5'-Phosphoribosylglycinamide <=> Tetrahydrofolate + 5'-Phosphoribosyl-N-formylglycinamide (R04325, EC 2.1.2.2). Catalysed by phosphoribosylglycinamide formyltransferase 1: purN (PUR_07100).
* 5'-Phosphoribosyl-N-formylglycinamide <=> 2-(Formamido)-N1-(5'-phosphoribosyl)acetamidine. ATP + 5'-Phosphoribosyl-N-formylglycinamide + L-Glutamine + H2O <=> ADP + Orthophosphate + 2-(Formamido)-N1-(5'-phosphoribosyl)acetamidine + L-Glutamate (R04463, EC 6.3.5.3). Catalysed by phosphoribosylformylglycinamidine synthase subunit PurS: purS (PUR_07050); phosphoribosylformylglycinamidine synthase subunit PurQ / glutaminase: purQ; phosphoribosylformylglycinamidine synthase subunit PurL: purL (PUR_07070).
* 2-(Formamido)-N1-(5'-phosphoribosyl)acetamidine <=> Aminoimidazole ribotide. ATP + 2-(Formamido)-N1-(5'-phosphoribosyl)acetamidine <=> ADP + Orthophosphate + Aminoimidazole ribotide (R04208, EC 6.3.3.1). Catalysed by phosphoribosylformylglycinamidine cyclo-ligase: purM (PUR_07090).
* Aminoimidazole ribotide <=> 5-Carboxyamino-1-(5-phospho-D-ribosyl)imidazole. ATP + Aminoimidazole ribotide + HCO3- <=> ADP + Orthophosphate + 5-Carboxyamino-1-(5-phospho-D-ribosyl)imidazole (R07404, EC 6.3.4.18). Catalysed by 5-(carboxyamino)imidazole ribonucleotide synthase: purK (PUR_07020).
* 5-Carboxyamino-1-(5-phospho-D-ribosyl)imidazole <=> 1-(5-Phospho-D-ribosyl)-5-amino-4-imidazolecarboxylate (R07405, EC 5.4.99.18). Catalysed by 5-(carboxyamino)imidazole ribonucleotide mutase: purE (PUR_07010).
* 1-(5-Phospho-D-ribosyl)-5-amino-4-imidazolecarboxylate <=> 1-(5'-Phosphoribosyl)-5-amino-4-(N-succinocarboxamide)-imidazole. ATP + 1-(5-Phospho-D-ribosyl)-5-amino-4-imidazolecarboxylate + L-Aspartate <=> ADP + Orthophosphate + 1-(5'-Phosphoribosyl)-5-amino-4-(N-succinocarboxamide)-imidazole (R04591, EC 6.3.2.6). Catalysed by phosphoribosylaminoimidazole-succinocarboxamide synthase: purC (PUR_07040).
* 1-(5'-Phosphoribosyl)-5-amino-4-(N-succinocarboxamide)-imidazole <=> 1-(5'-Phosphoribosyl)-5-amino-4-imidazolecarboxamide. 1-(5'-Phosphoribosyl)-5-amino-4-(N-succinocarboxamide)-imidazole <=> Fumarate + 1-(5'-Phosphoribosyl)-5-amino-4-imidazolecarboxamide (R04559, EC 4.3.2.2). Catalysed by adenylosuccinate lyase: purB (PUR_07030).
* 1-(5'-Phosphoribosyl)-5-amino-4-imidazolecarboxamide <=> 1-(5'-Phosphoribosyl)-5-formamido-4-imidazolecarboxamide. 10-Formyltetrahydrofolate + 1-(5'-Phosphoribosyl)-5-amino-4-imidazolecarboxamide <=> Tetrahydrofolate + 1-(5'-Phosphoribosyl)-5-formamido-4-imidazolecarboxamide (R04560, EC 2.1.2.3). Catalysed by phosphoribosylaminoimidazolecarboxamide formyltransferase / IMP cyclohydrolase: purH, PUR_22040.
* 2-Octaprenyl-6-methoxy-1,4-benzoquinone <=> 2-Octaprenyl-3-methyl-6-methoxy-1,4-benzoquinone. 2-Octaprenyl-6-methoxy-1,4-benzoquinone + S-Adenosyl-L-methionine <=> 2-Octaprenyl-3-methyl-6-methoxy-1,4-benzoquinone + S-Adenosyl-L-homocysteine (R04990). Catalysed by demethylmenaquinone methyltransferase / 2-methoxy-6-polyprenyl-1,4-benzoquinol methylase: menG.
* meso-2,3-Butanediol <=> (R)-Acetoin. meso-2,3-Butanediol + NAD+ <=> (R)-Acetoin + NADH + H+ (R10505, EC 1.1.1.-). Catalysed by meso-butanediol dehydrogenase / (S,S)-butanediol dehydrogenase / diacetyl reductase: PUR_13020, PUR_39360.
* UDP-glucose <=> D-Glucose 1-phosphate. UTP + D-Glucose 1-phosphate <=> Diphosphate + UDP-glucose (R00289, EC 2.7.7.9). Catalysed by UTP--glucose-1-phosphate uridylyltransferase: PUR_10200, gtaB (PUR_46960).
* D-Fructose <=> D-Fructose 6-phosphate. ATP + D-Fructose <=> ADP + D-Fructose 6-phosphate (R00760, EC 2.7.1.4). Catalysed by fructokinase: ydjE (PUR_04300), gmuE (PUR_17960).
* Sucrose <=> D-Fructose. Sucrose + H2O <=> D-Fructose + D-Glucose (R00801, EC 3.2.1.20). Catalysed by alpha-glucosidase: PUR_48840.
* (S)-3-Methyl-2-oxopentanoic acid + Enzyme N6-(lipoyl)lysine <=> [Dihydrolipoyllysine-residue (2-methylpropanoyl)transferase] S-(2-methylbutanoyl)dihydrolipoyllysine + CO2 (R04225, EC 1.2.4.4). Catalysed by 2-oxoisovalerate dehydrogenase E1 component subunit alpha: PUR_34680; 2-oxoisovalerate dehydrogenase E1 component subunit beta: bfmbAb (PUR_34670).
* Enzyme N6-(dihydrolipoyl)lysine + NAD+ <=> Enzyme N6-(lipoyl)lysine + NADH + H+ (R07618, EC 1.8.1.4). Catalysed by dihydrolipoyl dehydrogenase: pdhD, bfmBC, acoL.
* Sinigrin-6-phosphate + H2O <=> Allyl isothiocyanate + Sulfate + D-Glucose 6-phosphate (R13792, EC 3.2.1.86). Catalysed by 6-phospho-beta-glucosidase: PUR_43330.

## Other genes on the map
* PUR_11310: pyruvate, orthophosphate dikinase [K01006; EC 2.7.9.1]
* plsX (PUR_26010): phosphate acyltransferase [K03621; EC 2.3.1.274]
* aguB (PUR_03200): N-carbamoylputrescine amidase [K12251; EC 3.5.1.53]

## Modules complete in this genome
* Lysine biosynthesis, DAP aminotransferase pathway, aspartate => lysine (M00527)
* Valine/isoleucine biosynthesis, pyruvate => valine / 2-oxobutanoate => isoleucine (M00019)
* Cysteine biosynthesis, serine => cysteine (M00021)
* Shikimate pathway, phosphoenolpyruvate + erythrose-4P => chorismate (M00022)
* Riboflavin biosynthesis, plants and bacteria, GTP => riboflavin/FMN/FAD (M00125)
* C10-C20 isoprenoid biosynthesis, bacteria (M00364)
* Histidine biosynthesis, PRPP => histidine (M00026)
* Pantothenate biosynthesis, valine/L-aspartate => pantothenate (M00119)
* Threonine biosynthesis, aspartate => homoserine => threonine (M00018)
* C5 isoprenoid biosynthesis, non-mevalonate pathway (M00096)
* Leucine biosynthesis, 2-oxoisovalerate => 2-oxoisocaproate (M00432)
* Heme biosynthesis, archaea, siroheme => heme (M00847)
* dTDP-L-Rha biosynthesis, Glc-1P => dTDP-L-Rha (M00793)
